Vitamin B6 metabolism in Limosilactobacillus reuteri subsp. rodentium
Subsystem of Lactobacillus reuteri 100-23 (Tjmoutinho/Lactobacillus), a genome-scale metabolic model of Limosilactobacillus reuteri subsp. rodentium. It holds 5 reactions and 2 genes.
The model file names no subsystems; reactions are grouped by the subsystem or pathway that their identifiers have in BiGG, VMH, KEGG or MetaCyc, so a group may be only a fragment of its pathway.

1. D-erythrose 4-phosphate:NAD+ oxidoreductase (rxn01331_c), EC 1.2.1.72
   H2O + NAD + D-Erythrose4-phosphate => NADH + 2 H+ + 4-Phosphoerythronate  (cytosol)
   Genes: 349123_._13_._peg_._448

2. ATP:pyridoxal 5'-phosphotransferase (rxn00124_c), EC 2.7.1.35
   ATP + Pyridoxal <=> ADP + Pyridoxal phosphate + H+  (cytosol)
   Genes: 349123_._13_._peg_._2219

3. ATP:pyridoxine 5'-phosphotransferase (rxn01396_c), EC 2.7.1.-, 2.7.1.35
   ATP + Pyridoxol <=> ADP + H+ + Pyridoxine phosphate  (cytosol)
   Genes: 349123_._13_._peg_._2219

4. ATP:pyridoxal 5'-phosphotransferase (rxn01807_c), EC 2.7.1.35
   ATP + PM <=> ADP + H+ + Pyridoxamine phosphate  (cytosol)
   Genes: 349123_._13_._peg_._2219

5. Pyridoxal 5-phosphate synthase (rxn05144_c)
   L-Glutamine + Glyceraldehyde3-phosphate + D-Ribulose5-phosphate => 3 H2O + Phosphate + Pyridoxal phosphate + L-Glutamate + H+  (cytosol)